Path2Models BMID000000141874: Butirosin and neomycin biosynthesis
Organism: Sphaerobacter thermophilus (strain DSM 20745 / S 6022)
1 reaction and 1 gene.
The model assigns no subsystems; reactions are grouped by the KEGG pathway of their KEGG reaction, so a group may be only a fragment of its pathway. Arrows are two-way because the pipeline did not curate directions.

reaction | equation | compartment | EC | gene rule | PMID
ATP:D-glucose 6-phosphotransferase | H(+) + beta-D-glucose 6-phosphate(2-) + ADP ⇌ ATP + D-glucopyranose | intracellular | 2.7.1.1, 2.7.1.2 | Sthe_0310 | -